ecModel_batch (SysBioChalmers/EnzymeConstrained_humanModels): Glycerophospholipid metabolism (part 2 of 3)
Organism: Homo sapiens
514 reactions and 118 genes.

- 7.8468e-07 prot_Q96GM1 [extracellular] + pmet_HMR_0598 [cytosol] → 1,2-diacylglycerol-LD-PE pool [cytosol] + Pi [cytosol]. (No3), encoded by PLPPR2.
- 7.8468e-07 prot_Q7Z2D5 [extracellular] + pmet_HMR_0598 [cytosol] → 1,2-diacylglycerol-LD-PE pool [cytosol] + Pi [cytosol]. (No4), encoded by PLPPR4.
- 7.8468e-07 prot_Q6T4P5 [extracellular] + pmet_HMR_0598 [cytosol] → 1,2-diacylglycerol-LD-PE pool [cytosol] + Pi [cytosol]. (No5), encoded by PLPPR3.
- 7.8468e-07 prot_Q9BQK8 [extracellular] + pmet_HMR_0598 [cytosol] → 1,2-diacylglycerol-LD-PE pool [cytosol] + Pi [cytosol]. (No6), encoded by LPIN3.
- 7.8468e-07 prot_Q14693 [extracellular] + pmet_HMR_0598 [cytosol] → 1,2-diacylglycerol-LD-PE pool [cytosol] + Pi [cytosol]. (No7), encoded by LPIN1.
- 7.8468e-07 prot_O43688 [extracellular] + pmet_HMR_0598 [cytosol] → 1,2-diacylglycerol-LD-PE pool [cytosol] + Pi [cytosol]. (No8), encoded by PLPP2.
- 7.8468e-07 prot_Q8NEB5 [extracellular] + pmet_HMR_0598 [cytosol] → 1,2-diacylglycerol-LD-PE pool [cytosol] + Pi [cytosol]. (No9), encoded by PLPP5.
- 7.8468e-07 prot_O14495 [extracellular] + pmet_HMR_0598 [cytosol] → 1,2-diacylglycerol-LD-PE pool [cytosol] + Pi [cytosol]. (No10), encoded by PLPP3.
- 7.8468e-07 prot_Q5VZY2 [extracellular] + pmet_HMR_0598 [cytosol] → 1,2-diacylglycerol-LD-PE pool [cytosol] + Pi [cytosol]. (No11), encoded by PLPP4.
- 0.00029869 prot_Q8IV08 [extracellular] + pmet_HMR_0642 [cytosol] → ethanolamine [cytosol] + H+ [cytosol] + phosphatidate-LD-PE pool [cytosol]. (No2), encoded by PLD3.
- 0.00029869 prot_O14939 [extracellular] + pmet_HMR_0642 [cytosol] → ethanolamine [cytosol] + H+ [cytosol] + phosphatidate-LD-PE pool [cytosol]. (No3), encoded by PLD2.
- 0.00029869 prot_Q96BZ4 [extracellular] + pmet_HMR_0642 [cytosol] → ethanolamine [cytosol] + H+ [cytosol] + phosphatidate-LD-PE pool [cytosol]. (No4), encoded by PLD4.
- H2O + PE-LD pool → pmet_HMR_0643 in the cytosol. (arm), encoded by PLA2G10 or PLA2G3 or PLA2G4C or PLA2G4A or PLA2G2D or PLA2G12A or PLA2G5 or PLA2G12B or PLA2G2F or PLA2G4D or PLB1 or PLA2G4F or JMJD7-PLA2G4B or PLA2G1B or PLAAT3 or PLA2G6 or PLA2G2C or PLA2G4E or PLA2G2A or PLA2G2E or PLA2G4B.
- 1.3275e-08 prot_O15496 [extracellular] + pmet_HMR_0643 [cytosol] → 1-acyl-PE pool [cytosol] + H+ [cytosol] + fatty acid pool [cytosol]. (No1), encoded by PLA2G10.
- 1-acyl-PE pool + acyl-CoA pool → pmet_HMR_0644 in the cytosol. (arm), encoded by LPCAT2 or LPCAT3 or LPCAT1 or LPCAT4.
- 0.00038389 prot_Q7L5N7 [extracellular] + pmet_HMR_0644 [cytosol] → CoA [cytosol] + PE-LD pool [cytosol]. (No1), encoded by LPCAT2.
- PE-LD pool [cytosol] + SAM [cytosol] + 9.7012e-06 prot_Q9UBM1 [extracellular] → H+ [cytosol] + PE-NME-LD pool [cytosol] + SAH [cytosol]. (No1), encoded by PEMT.
- PE-NME-LD pool [cytosol] + SAM [cytosol] + 9.7012e-06 prot_Q9UBM1 [extracellular] → H+ [cytosol] + PPE-NME2-LD pool [cytosol] + SAH [cytosol]. (No1), encoded by PEMT.
- PPE-NME2-LD pool [cytosol] + SAM [cytosol] + 9.7012e-06 prot_Q9UBM1 [extracellular] → H+ [cytosol] + PC-LD pool [cytosol] + SAH [cytosol]. (No1), encoded by PEMT.
- H2O + PC-LD pool → pmet_HMR_0629 in the cytosol. (arm), encoded by PLD1 or PLD3 or PLD2 or PLD4 or PLD6.
- pmet_HMR_0629 [cytosol] + 0.00029869 prot_Q13393 [extracellular] → choline [cytosol] + H+ [cytosol] + phosphatidate-LD-PC pool [cytosol]. (No1), encoded by PLD1.
- H2O + phosphatidate-LD-PC pool → pmet_HMR_0597 in the cytosol. (arm), encoded by PLPP1 or LPIN2 or PLPPR2 or PLPPR4 or PLPPR3 or LPIN3 or LPIN1 or PLPP2 or PLPP5 or PLPP3 or PLPP4.
- 7.8468e-07 prot_O14494 [extracellular] + pmet_HMR_0597 [cytosol] → 1,2-diacylglycerol-LD-PC pool [cytosol] + Pi [cytosol]. (No1), encoded by PLPP1.
- 7.8468e-07 prot_Q92539 [extracellular] + pmet_HMR_0597 [cytosol] → 1,2-diacylglycerol-LD-PC pool [cytosol] + Pi [cytosol]. (No2), encoded by LPIN2.
- 7.8468e-07 prot_Q96GM1 [extracellular] + pmet_HMR_0597 [cytosol] → 1,2-diacylglycerol-LD-PC pool [cytosol] + Pi [cytosol]. (No3), encoded by PLPPR2.
- 7.8468e-07 prot_Q7Z2D5 [extracellular] + pmet_HMR_0597 [cytosol] → 1,2-diacylglycerol-LD-PC pool [cytosol] + Pi [cytosol]. (No4), encoded by PLPPR4.
- 7.8468e-07 prot_Q6T4P5 [extracellular] + pmet_HMR_0597 [cytosol] → 1,2-diacylglycerol-LD-PC pool [cytosol] + Pi [cytosol]. (No5), encoded by PLPPR3.
- 7.8468e-07 prot_Q9BQK8 [extracellular] + pmet_HMR_0597 [cytosol] → 1,2-diacylglycerol-LD-PC pool [cytosol] + Pi [cytosol]. (No6), encoded by LPIN3.
- 7.8468e-07 prot_Q14693 [extracellular] + pmet_HMR_0597 [cytosol] → 1,2-diacylglycerol-LD-PC pool [cytosol] + Pi [cytosol]. (No7), encoded by LPIN1.
- 7.8468e-07 prot_O43688 [extracellular] + pmet_HMR_0597 [cytosol] → 1,2-diacylglycerol-LD-PC pool [cytosol] + Pi [cytosol]. (No8), encoded by PLPP2.
- 7.8468e-07 prot_Q8NEB5 [extracellular] + pmet_HMR_0597 [cytosol] → 1,2-diacylglycerol-LD-PC pool [cytosol] + Pi [cytosol]. (No9), encoded by PLPP5.
- 7.8468e-07 prot_O14495 [extracellular] + pmet_HMR_0597 [cytosol] → 1,2-diacylglycerol-LD-PC pool [cytosol] + Pi [cytosol]. (No10), encoded by PLPP3.
- 7.8468e-07 prot_Q5VZY2 [extracellular] + pmet_HMR_0597 [cytosol] → 1,2-diacylglycerol-LD-PC pool [cytosol] + Pi [cytosol]. (No11), encoded by PLPP4.
- pmet_HMR_0629 [cytosol] + 0.00029869 prot_Q8IV08 [extracellular] → choline [cytosol] + H+ [cytosol] + phosphatidate-LD-PC pool [cytosol]. (No2), encoded by PLD3.
- pmet_HMR_0629 [cytosol] + 0.00029869 prot_O14939 [extracellular] → choline [cytosol] + H+ [cytosol] + phosphatidate-LD-PC pool [cytosol]. (No3), encoded by PLD2.
- pmet_HMR_0629 [cytosol] + 0.00029869 prot_Q96BZ4 [extracellular] → choline [cytosol] + H+ [cytosol] + phosphatidate-LD-PC pool [cytosol]. (No4), encoded by PLD4.
- pmet_HMR_0629 [cytosol] + 2.2011e-08 prot_Q8N2A8 [extracellular] → choline [cytosol] + H+ [cytosol] + phosphatidate-LD-PC pool [cytosol]. (No5), encoded by PLD6.
- H2O + PC-LD pool → pmet_HMR_0630 in the cytosol. (arm), encoded by PLA2G10 or PLA2G3 or PLA2G4C or PLA2G4A or PLA2G2D or PLA2G12A or PLA2G5 or PLA2G12B or PLA2G2F or PLA2G4D or PLB1 or PLA2G4F or JMJD7-PLA2G4B or PLA2G1B or PLAAT3 or PLA2G6 or PLA2G2C or PLA2G4E or PLA2G2A or PLA2G2E or PLA2G4B.
- 1.3275e-08 prot_O15496 [extracellular] + pmet_HMR_0630 [cytosol] → 2-lysolecithin pool [cytosol] + H+ [cytosol] + fatty acid pool [cytosol]. (No1), encoded by PLA2G10.
- 2-lysolecithin pool + H2O → pmet_HMR_0633 in the cytosol. (arm), encoded by LYPLA2 or PNPLA6 or PLA2G15 or LGALS13 or CLC or PLA2G4A or LYPLA1 or PNPLA7 or PNPLA8 or PLB1 or ASPG or CLCF1.
- pmet_HMR_0633 [cytosol] + 1.5964e-07 prot_O95372 [extracellular] → H+ [cytosol] + sn-glycerol-3-PC [cytosol] + fatty acid pool [cytosol]. (No1), encoded by LYPLA2.
- alkyl-glycerone-3-phosphate + 2 H+ + NADPH + fatty acid pool → 2-acyl-1-alkyl-sn-glycero-3-phosphate + H2O + NADP+ in the cytosol. HMR_7597, no gene assigned.
- pmet_HMR_0633 [cytosol] + 4.6962e-06 prot_Q8IY17 [extracellular] → H+ [cytosol] + sn-glycerol-3-PC [cytosol] + fatty acid pool [cytosol]. (No2), encoded by PNPLA6.
- 1.4172e-07 prot_Q8NCC3 [extracellular] + pmet_HMR_0633 [cytosol] → H+ [cytosol] + sn-glycerol-3-PC [cytosol] + fatty acid pool [cytosol]. (No3), encoded by PLA2G15.
- pmet_HMR_0633 [cytosol] + 4.2735e-08 prot_Q9UHV8 [extracellular] → H+ [cytosol] + sn-glycerol-3-PC [cytosol] + fatty acid pool [cytosol]. (No4), encoded by LGALS13.
- pmet_HMR_0633 [cytosol] + 4.2735e-08 prot_Q05315 [extracellular] → H+ [cytosol] + sn-glycerol-3-PC [cytosol] + fatty acid pool [cytosol]. (No5), encoded by CLC.
- 1.3275e-08 prot_P47712 [extracellular] + pmet_HMR_0633 [cytosol] → H+ [cytosol] + sn-glycerol-3-PC [cytosol] + fatty acid pool [cytosol]. (No6), encoded by PLA2G4A.
- pmet_HMR_0633 [cytosol] + 1.5964e-07 prot_O75608 [extracellular] → H+ [cytosol] + sn-glycerol-3-PC [cytosol] + fatty acid pool [cytosol]. (No7), encoded by LYPLA1.
- pmet_HMR_0633 [cytosol] + 4.2735e-08 prot_Q6ZV29 [extracellular] → H+ [cytosol] + sn-glycerol-3-PC [cytosol] + fatty acid pool [cytosol]. (No8), encoded by PNPLA7.
- pmet_HMR_0633 [cytosol] + 4.6962e-06 prot_Q9NP80 [extracellular] → H+ [cytosol] + sn-glycerol-3-PC [cytosol] + fatty acid pool [cytosol]. (No9), encoded by PNPLA8.
- 1.3275e-08 prot_Q6P1J6 [extracellular] + pmet_HMR_0633 [cytosol] → H+ [cytosol] + sn-glycerol-3-PC [cytosol] + fatty acid pool [cytosol]. (No10), encoded by PLB1.
- 7.5075e-06 prot_Q86U10 [extracellular] + pmet_HMR_0633 [cytosol] → H+ [cytosol] + sn-glycerol-3-PC [cytosol] + fatty acid pool [cytosol]. (No11), encoded by ASPG.
- pmet_HMR_0633 [cytosol] + 4.2735e-08 prot_Q9UBD9 [extracellular] → H+ [cytosol] + sn-glycerol-3-PC [cytosol] + fatty acid pool [cytosol]. (No12), encoded by CLCF1.
- 1.3275e-08 prot_Q9NZ20 [extracellular] + pmet_HMR_0630 [cytosol] → 2-lysolecithin pool [cytosol] + H+ [cytosol] + fatty acid pool [cytosol]. (No2), encoded by PLA2G3.
- 1.3275e-08 prot_Q9UP65 [extracellular] + pmet_HMR_0630 [cytosol] → 2-lysolecithin pool [cytosol] + H+ [cytosol] + fatty acid pool [cytosol]. (No3), encoded by PLA2G4C.
- 1.3275e-08 prot_P47712 [extracellular] + pmet_HMR_0630 [cytosol] → 2-lysolecithin pool [cytosol] + H+ [cytosol] + fatty acid pool [cytosol]. (No4), encoded by PLA2G4A.
- 1.3275e-08 prot_Q9UNK4 [extracellular] + pmet_HMR_0630 [cytosol] → 2-lysolecithin pool [cytosol] + H+ [cytosol] + fatty acid pool [cytosol]. (No5), encoded by PLA2G2D.
- 1.3275e-08 prot_Q9BZM1 [extracellular] + pmet_HMR_0630 [cytosol] → 2-lysolecithin pool [cytosol] + H+ [cytosol] + fatty acid pool [cytosol]. (No6), encoded by PLA2G12A.
- 1.3275e-08 prot_P39877 [extracellular] + pmet_HMR_0630 [cytosol] → 2-lysolecithin pool [cytosol] + H+ [cytosol] + fatty acid pool [cytosol]. (No7), encoded by PLA2G5.
- 0.00025253 prot_Q9BX93 [extracellular] + pmet_HMR_0630 [cytosol] → 2-lysolecithin pool [cytosol] + H+ [cytosol] + fatty acid pool [cytosol]. (No8), encoded by PLA2G12B.
- 1.3275e-08 prot_Q9BZM2 [extracellular] + pmet_HMR_0630 [cytosol] → 2-lysolecithin pool [cytosol] + H+ [cytosol] + fatty acid pool [cytosol]. (No9), encoded by PLA2G2F.
- 1.3275e-08 prot_Q86XP0 [extracellular] + pmet_HMR_0630 [cytosol] → 2-lysolecithin pool [cytosol] + H+ [cytosol] + fatty acid pool [cytosol]. (No10), encoded by PLA2G4D.
- 1.3275e-08 prot_Q6P1J6 [extracellular] + pmet_HMR_0630 [cytosol] → 2-lysolecithin pool [cytosol] + H+ [cytosol] + fatty acid pool [cytosol]. (No11), encoded by PLB1.
- 1.3275e-08 prot_Q68DD2 [extracellular] + pmet_HMR_0630 [cytosol] → 2-lysolecithin pool [cytosol] + H+ [cytosol] + fatty acid pool [cytosol]. (No12), encoded by PLA2G4F.
- 1.3275e-08 prot_P04054 [extracellular] + pmet_HMR_0630 [cytosol] → 2-lysolecithin pool [cytosol] + H+ [cytosol] + fatty acid pool [cytosol]. (No13), encoded by PLA2G1B.
- 0.00025253 prot_P53816 [extracellular] + pmet_HMR_0630 [cytosol] → 2-lysolecithin pool [cytosol] + H+ [cytosol] + fatty acid pool [cytosol]. (No14), encoded by PLAAT3.
- 1.3275e-08 prot_O60733 [extracellular] + pmet_HMR_0630 [cytosol] → 2-lysolecithin pool [cytosol] + H+ [cytosol] + fatty acid pool [cytosol]. (No15), encoded by PLA2G6.
- 0.00025253 prot_Q5R387 [extracellular] + pmet_HMR_0630 [cytosol] → 2-lysolecithin pool [cytosol] + H+ [cytosol] + fatty acid pool [cytosol]. (No16), encoded by PLA2G2C.
- 1.3275e-08 prot_Q3MJ16 [extracellular] + pmet_HMR_0630 [cytosol] → 2-lysolecithin pool [cytosol] + H+ [cytosol] + fatty acid pool [cytosol]. (No17), encoded by PLA2G4E.
- 1.3275e-08 prot_P14555 [extracellular] + pmet_HMR_0630 [cytosol] → 2-lysolecithin pool [cytosol] + H+ [cytosol] + fatty acid pool [cytosol]. (No18), encoded by PLA2G2A.
- 1.3275e-08 prot_Q9NZK7 [extracellular] + pmet_HMR_0630 [cytosol] → 2-lysolecithin pool [cytosol] + H+ [cytosol] + fatty acid pool [cytosol]. (No19), encoded by PLA2G2E.
- 1.3275e-08 prot_P0C869 [extracellular] + pmet_HMR_0630 [cytosol] → 2-lysolecithin pool [cytosol] + H+ [cytosol] + fatty acid pool [cytosol]. (No20), encoded by PLA2G4B.
- cholesterol [cytosol] + PC-LD pool [cytosol] + 3.3102e-06 prot_P04180 [extracellular] → 2-lysolecithin pool [cytosol] + cholesterol-ester pool [cytosol]. (No1), encoded by LCAT.
- 0.00038389 prot_Q6P1A2 [extracellular] + pmet_HMR_0644 [cytosol] → CoA [cytosol] + PE-LD pool [cytosol]. (No2), encoded by LPCAT3.
- 0.00038389 prot_Q8NF37 [extracellular] + pmet_HMR_0644 [cytosol] → CoA [cytosol] + PE-LD pool [cytosol]. (No3), encoded by LPCAT1.
- 0.00038389 prot_Q643R3 [extracellular] + pmet_HMR_0644 [cytosol] → CoA [cytosol] + PE-LD pool [cytosol]. (No4), encoded by LPCAT4.
- 1-acyl-PE pool + H2O → pmet_HMR_0645 in the cytosol. (arm), encoded by LYPLA2 or PNPLA6 or PLA2G15 or LGALS13 or CLC or PLA2G4A or LYPLA1 or PNPLA7 or PNPLA8 or PLB1 or ASPG or CLCF1.
- 1.5964e-07 prot_O95372 [extracellular] + pmet_HMR_0645 [cytosol] → H+ [cytosol] + sn-glycerol-3-PE [cytosol] + fatty acid pool [cytosol]. (No1), encoded by LYPLA2.
- H2O [cytosol] + sn-glycerol-3-PE [cytosol] + 1.2626e-06 prot_Q9NPB8 [extracellular] → ethanolamine [cytosol] + H+ [cytosol] + sn-glycerol-3-phosphate [cytosol]. (No1), encoded by GPCPD1.
- 4.6962e-06 prot_Q8IY17 [extracellular] + pmet_HMR_0645 [cytosol] → H+ [cytosol] + sn-glycerol-3-PE [cytosol] + fatty acid pool [cytosol]. (No2), encoded by PNPLA6.
- 1.4172e-07 prot_Q8NCC3 [extracellular] + pmet_HMR_0645 [cytosol] → H+ [cytosol] + sn-glycerol-3-PE [cytosol] + fatty acid pool [cytosol]. (No3), encoded by PLA2G15.
- 4.2735e-08 prot_Q9UHV8 [extracellular] + pmet_HMR_0645 [cytosol] → H+ [cytosol] + sn-glycerol-3-PE [cytosol] + fatty acid pool [cytosol]. (No4), encoded by LGALS13.
- 4.2735e-08 prot_Q05315 [extracellular] + pmet_HMR_0645 [cytosol] → H+ [cytosol] + sn-glycerol-3-PE [cytosol] + fatty acid pool [cytosol]. (No5), encoded by CLC.
- 1.3275e-08 prot_P47712 [extracellular] + pmet_HMR_0645 [cytosol] → H+ [cytosol] + sn-glycerol-3-PE [cytosol] + fatty acid pool [cytosol]. (No6), encoded by PLA2G4A.
- 1.5964e-07 prot_O75608 [extracellular] + pmet_HMR_0645 [cytosol] → H+ [cytosol] + sn-glycerol-3-PE [cytosol] + fatty acid pool [cytosol]. (No7), encoded by LYPLA1.
- 4.2735e-08 prot_Q6ZV29 [extracellular] + pmet_HMR_0645 [cytosol] → H+ [cytosol] + sn-glycerol-3-PE [cytosol] + fatty acid pool [cytosol]. (No8), encoded by PNPLA7.
- 4.6962e-06 prot_Q9NP80 [extracellular] + pmet_HMR_0645 [cytosol] → H+ [cytosol] + sn-glycerol-3-PE [cytosol] + fatty acid pool [cytosol]. (No9), encoded by PNPLA8.
- 1.3275e-08 prot_Q6P1J6 [extracellular] + pmet_HMR_0645 [cytosol] → H+ [cytosol] + sn-glycerol-3-PE [cytosol] + fatty acid pool [cytosol]. (No10), encoded by PLB1.
- 7.5075e-06 prot_Q86U10 [extracellular] + pmet_HMR_0645 [cytosol] → H+ [cytosol] + sn-glycerol-3-PE [cytosol] + fatty acid pool [cytosol]. (No11), encoded by ASPG.
- 4.2735e-08 prot_Q9UBD9 [extracellular] + pmet_HMR_0645 [cytosol] → H+ [cytosol] + sn-glycerol-3-PE [cytosol] + fatty acid pool [cytosol]. (No12), encoded by CLCF1.
- 1.3275e-08 prot_Q9NZ20 [extracellular] + pmet_HMR_0643 [cytosol] → 1-acyl-PE pool [cytosol] + H+ [cytosol] + fatty acid pool [cytosol]. (No2), encoded by PLA2G3.
- 1.3275e-08 prot_Q9UP65 [extracellular] + pmet_HMR_0643 [cytosol] → 1-acyl-PE pool [cytosol] + H+ [cytosol] + fatty acid pool [cytosol]. (No3), encoded by PLA2G4C.
- 1.3275e-08 prot_P47712 [extracellular] + pmet_HMR_0643 [cytosol] → 1-acyl-PE pool [cytosol] + H+ [cytosol] + fatty acid pool [cytosol]. (No4), encoded by PLA2G4A.
- 1.3275e-08 prot_Q9UNK4 [extracellular] + pmet_HMR_0643 [cytosol] → 1-acyl-PE pool [cytosol] + H+ [cytosol] + fatty acid pool [cytosol]. (No5), encoded by PLA2G2D.
- 1.3275e-08 prot_Q9BZM1 [extracellular] + pmet_HMR_0643 [cytosol] → 1-acyl-PE pool [cytosol] + H+ [cytosol] + fatty acid pool [cytosol]. (No6), encoded by PLA2G12A.
- 1.3275e-08 prot_P39877 [extracellular] + pmet_HMR_0643 [cytosol] → 1-acyl-PE pool [cytosol] + H+ [cytosol] + fatty acid pool [cytosol]. (No7), encoded by PLA2G5.
- 0.00025253 prot_Q9BX93 [extracellular] + pmet_HMR_0643 [cytosol] → 1-acyl-PE pool [cytosol] + H+ [cytosol] + fatty acid pool [cytosol]. (No8), encoded by PLA2G12B.
- 1.3275e-08 prot_Q9BZM2 [extracellular] + pmet_HMR_0643 [cytosol] → 1-acyl-PE pool [cytosol] + H+ [cytosol] + fatty acid pool [cytosol]. (No9), encoded by PLA2G2F.
- 1.3275e-08 prot_Q86XP0 [extracellular] + pmet_HMR_0643 [cytosol] → 1-acyl-PE pool [cytosol] + H+ [cytosol] + fatty acid pool [cytosol]. (No10), encoded by PLA2G4D.
- 1.3275e-08 prot_Q6P1J6 [extracellular] + pmet_HMR_0643 [cytosol] → 1-acyl-PE pool [cytosol] + H+ [cytosol] + fatty acid pool [cytosol]. (No11), encoded by PLB1.
- 1.3275e-08 prot_Q68DD2 [extracellular] + pmet_HMR_0643 [cytosol] → 1-acyl-PE pool [cytosol] + H+ [cytosol] + fatty acid pool [cytosol]. (No12), encoded by PLA2G4F.
- 1.3275e-08 prot_P04054 [extracellular] + pmet_HMR_0643 [cytosol] → 1-acyl-PE pool [cytosol] + H+ [cytosol] + fatty acid pool [cytosol]. (No13), encoded by PLA2G1B.
- 0.00025253 prot_P53816 [extracellular] + pmet_HMR_0643 [cytosol] → 1-acyl-PE pool [cytosol] + H+ [cytosol] + fatty acid pool [cytosol]. (No14), encoded by PLAAT3.
- 1.3275e-08 prot_O60733 [extracellular] + pmet_HMR_0643 [cytosol] → 1-acyl-PE pool [cytosol] + H+ [cytosol] + fatty acid pool [cytosol]. (No15), encoded by PLA2G6.
- 0.00025253 prot_Q5R387 [extracellular] + pmet_HMR_0643 [cytosol] → 1-acyl-PE pool [cytosol] + H+ [cytosol] + fatty acid pool [cytosol]. (No16), encoded by PLA2G2C.
- 1.3275e-08 prot_Q3MJ16 [extracellular] + pmet_HMR_0643 [cytosol] → 1-acyl-PE pool [cytosol] + H+ [cytosol] + fatty acid pool [cytosol]. (No17), encoded by PLA2G4E.
- 1.3275e-08 prot_P14555 [extracellular] + pmet_HMR_0643 [cytosol] → 1-acyl-PE pool [cytosol] + H+ [cytosol] + fatty acid pool [cytosol]. (No18), encoded by PLA2G2A.
- 1.3275e-08 prot_Q9NZK7 [extracellular] + pmet_HMR_0643 [cytosol] → 1-acyl-PE pool [cytosol] + H+ [cytosol] + fatty acid pool [cytosol]. (No19), encoded by PLA2G2E.
- 1.3275e-08 prot_P0C869 [extracellular] + pmet_HMR_0643 [cytosol] → 1-acyl-PE pool [cytosol] + H+ [cytosol] + fatty acid pool [cytosol]. (No20), encoded by PLA2G4B.
- 0.0046975 prot_Q9C0D9 [extracellular] + pmet_HMR_0614 [cytosol] → CMP [cytosol] + H+ [cytosol] + PE-LD pool [cytosol]. (No2), encoded by SELENOI.
- 1,2-diacylglycerol-LD-PS pool + CDP-ethanolamine → pmet_HMR_0615 in the cytosol. (arm), encoded by CEPT1 or SELENOI.
- 0.0046975 prot_Q9Y6K0 [extracellular] + pmet_HMR_0615 [cytosol] → CMP [cytosol] + H+ [cytosol] + PE-PS-LD pool [cytosol]. (No1), encoded by CEPT1.
- CO2 [cytosol] + PE-PS-LD pool [cytosol] + 0.0052083 prot_Q9UG56 [extracellular] → H+ [cytosol] + PS-LD pool [cytosol]. (No1), encoded by PISD.
- H2O + PS-LD pool → pmet_HMR_0660 in the cytosol. (arm), encoded by PLD1 or PLD3 or PLD2 or PLD4.
- 0.00029869 prot_Q13393 [extracellular] + pmet_HMR_0660 [cytosol] → H+ [cytosol] + phosphatidate-LD-PS pool [cytosol] + serine [cytosol]. (No1), encoded by PLD1.
- H2O + phosphatidate-LD-PS pool → pmet_HMR_0599 in the cytosol. (arm), encoded by PLPP1 or LPIN2 or PLPPR2 or PLPPR4 or PLPPR3 or LPIN3 or LPIN1 or PLPP2 or PLPP5 or PLPP3 or PLPP4.
- 7.8468e-07 prot_O14494 [extracellular] + pmet_HMR_0599 [cytosol] → 1,2-diacylglycerol-LD-PS pool [cytosol] + Pi [cytosol]. (No1), encoded by PLPP1.
- 7.8468e-07 prot_Q92539 [extracellular] + pmet_HMR_0599 [cytosol] → 1,2-diacylglycerol-LD-PS pool [cytosol] + Pi [cytosol]. (No2), encoded by LPIN2.
- 7.8468e-07 prot_Q96GM1 [extracellular] + pmet_HMR_0599 [cytosol] → 1,2-diacylglycerol-LD-PS pool [cytosol] + Pi [cytosol]. (No3), encoded by PLPPR2.
- 7.8468e-07 prot_Q7Z2D5 [extracellular] + pmet_HMR_0599 [cytosol] → 1,2-diacylglycerol-LD-PS pool [cytosol] + Pi [cytosol]. (No4), encoded by PLPPR4.
- 7.8468e-07 prot_Q6T4P5 [extracellular] + pmet_HMR_0599 [cytosol] → 1,2-diacylglycerol-LD-PS pool [cytosol] + Pi [cytosol]. (No5), encoded by PLPPR3.
- 7.8468e-07 prot_Q9BQK8 [extracellular] + pmet_HMR_0599 [cytosol] → 1,2-diacylglycerol-LD-PS pool [cytosol] + Pi [cytosol]. (No6), encoded by LPIN3.
- 7.8468e-07 prot_Q14693 [extracellular] + pmet_HMR_0599 [cytosol] → 1,2-diacylglycerol-LD-PS pool [cytosol] + Pi [cytosol]. (No7), encoded by LPIN1.
- 7.8468e-07 prot_O43688 [extracellular] + pmet_HMR_0599 [cytosol] → 1,2-diacylglycerol-LD-PS pool [cytosol] + Pi [cytosol]. (No8), encoded by PLPP2.
- 7.8468e-07 prot_Q8NEB5 [extracellular] + pmet_HMR_0599 [cytosol] → 1,2-diacylglycerol-LD-PS pool [cytosol] + Pi [cytosol]. (No9), encoded by PLPP5.
- 7.8468e-07 prot_O14495 [extracellular] + pmet_HMR_0599 [cytosol] → 1,2-diacylglycerol-LD-PS pool [cytosol] + Pi [cytosol]. (No10), encoded by PLPP3.
- 7.8468e-07 prot_Q5VZY2 [extracellular] + pmet_HMR_0599 [cytosol] → 1,2-diacylglycerol-LD-PS pool [cytosol] + Pi [cytosol]. (No11), encoded by PLPP4.
- 0.00029869 prot_Q8IV08 [extracellular] + pmet_HMR_0660 [cytosol] → H+ [cytosol] + phosphatidate-LD-PS pool [cytosol] + serine [cytosol]. (No2), encoded by PLD3.
- 0.00029869 prot_O14939 [extracellular] + pmet_HMR_0660 [cytosol] → H+ [cytosol] + phosphatidate-LD-PS pool [cytosol] + serine [cytosol]. (No3), encoded by PLD2.
- 0.00029869 prot_Q96BZ4 [extracellular] + pmet_HMR_0660 [cytosol] → H+ [cytosol] + phosphatidate-LD-PS pool [cytosol] + serine [cytosol]. (No4), encoded by PLD4.
- 0.0046975 prot_Q9C0D9 [extracellular] + pmet_HMR_0615 [cytosol] → CMP [cytosol] + H+ [cytosol] + PE-PS-LD pool [cytosol]. (No2), encoded by SELENOI.
- ethanolamine-phosphate [cytosol] + SAM [cytosol] + 0.0038052 prot_Q02318 [extracellular] → H+ [cytosol] + N-methylethanolamine-phosphate [cytosol] + SAH [cytosol]. (No1), encoded by CYP27A1.
- N-methylethanolamine-phosphate [cytosol] + SAM [cytosol] + 0.0038052 prot_Q02318 [extracellular] → 2 H+ [cytosol] + phosphodimethylethanolamine [cytosol] + SAH [cytosol]. (No1), encoded by CYP27A1.
- phosphodimethylethanolamine [cytosol] + SAM [cytosol] + 0.0038052 prot_Q02318 [extracellular] → phosphocholine [cytosol] + SAH [cytosol]. (No1), encoded by CYP27A1.
- 5.1071e-06 prot_P35790 [extracellular] + pmet_HMR_0648 [cytosol] → ADP [cytosol] + ethanolamine-phosphate [cytosol] + H+ [cytosol]. (No2), encoded by CHKA.
- pmet_HMR_0648 [cytosol] + 1.7361 prot_Q9HBU6 [extracellular] → ADP [cytosol] + ethanolamine-phosphate [cytosol] + H+ [cytosol]. (No3), encoded by ETNK1.
- pmet_HMR_0648 [cytosol] + 1.7361 prot_Q9NVF9 [extracellular] → ADP [cytosol] + ethanolamine-phosphate [cytosol] + H+ [cytosol]. (No4), encoded by ETNK2.
- 0.00038389 prot_Q6P1A2 [extracellular] + pmet_HMR_0632 [cytosol] → CoA [cytosol] + PC-LD pool [cytosol]. (No2), encoded by LPCAT3.
- 0.00038389 prot_Q8NF37 [extracellular] + pmet_HMR_0632 [cytosol] → CoA [cytosol] + PC-LD pool [cytosol]. (No3), encoded by LPCAT1.
- 0.00038389 prot_Q643R3 [extracellular] + pmet_HMR_0632 [cytosol] → CoA [cytosol] + PC-LD pool [cytosol]. (No4), encoded by LPCAT4.
- 0.0046975 prot_Q9Y6K0 [extracellular] + pmet_HMR_0625 [cytosol] → CMP [cytosol] + H+ [cytosol] + PC-LD pool [cytosol]. (No2), encoded by CEPT1.
- pmet_HMR_0638 [cytosol] + 8.3417e-06 prot_P49585 [extracellular] → CDP-choline [cytosol] + PPi [cytosol]. (No2), encoded by PCYT1A.
- pmet_HMR_0636 [cytosol] + 3.6155e-06 prot_P35790 [extracellular] → ADP [cytosol] + H+ [cytosol] + phosphocholine [cytosol]. (No2), encoded by CHKA.
- pmet_HMR_0641 [cytosol] + 1.9384e-07 prot_P06276 [extracellular] → acetate [cytosol] + choline [cytosol] + H+ [cytosol]. (No2), encoded by BCHE.
- 1-organyl-2-lyso-sn-glycero-3-phosphocholine + acetyl-CoA → pmet_HMR_7613 in the cytosol. (arm), encoded by LPCAT2 or LPCAT1.
- 0.00038389 prot_Q7L5N7 [extracellular] + pmet_HMR_7613 [cytosol] → 2-acetyl-1-alkyl-sn-glycero-3-phosphocholine [cytosol] + CoA [cytosol]. (No1), encoded by LPCAT2.
- 2-acetyl-1-alkyl-sn-glycero-3-phosphocholine + H2O → pmet_HMR_7611 in the cytosol. (arm), encoded by PAFAH1B1 or PAFAH1B3 or PAFAH2 or ASPG or PAFAH1B2.
- pmet_HMR_7611 [cytosol] + 7.5075e-06 prot_P43034 [extracellular] → 1-organyl-2-lyso-sn-glycero-3-phosphocholine [cytosol] + acetate [cytosol] + H+ [cytosol]. (No1), encoded by PAFAH1B1.
- pmet_HMR_7611 [cytosol] + 7.5075e-06 prot_Q15102 [extracellular] → 1-organyl-2-lyso-sn-glycero-3-phosphocholine [cytosol] + acetate [cytosol] + H+ [cytosol]. (No2), encoded by PAFAH1B3.
- pmet_HMR_7611 [cytosol] + 7.5075e-06 prot_Q99487 [extracellular] → 1-organyl-2-lyso-sn-glycero-3-phosphocholine [cytosol] + acetate [cytosol] + H+ [cytosol]. (No3), encoded by PAFAH2.
- 7.5075e-06 prot_Q86U10 [extracellular] + pmet_HMR_7611 [cytosol] → 1-organyl-2-lyso-sn-glycero-3-phosphocholine [cytosol] + acetate [cytosol] + H+ [cytosol]. (No4), encoded by ASPG.
- pmet_HMR_7611 [cytosol] + 7.5075e-06 prot_P68402 [extracellular] → 1-organyl-2-lyso-sn-glycero-3-phosphocholine [cytosol] + acetate [cytosol] + H+ [cytosol]. (No5), encoded by PAFAH1B2.
- 2-acetyl-1-alkyl-sn-glycero-3-phosphocholine + H2O → pmet_HMR_8518 in the cytosol. (arm), encoded by PAFAH1B1 or PAFAH1B3 or PAFAH2 or ASPG or PAFAH1B2.
- 7.5075e-06 prot_P43034 [extracellular] + pmet_HMR_8518 [cytosol] → 1-alkyl-2-lysoglycerol-3-phosphocholine [cytosol] + acetate [cytosol] + H+ [cytosol]. (No1), encoded by PAFAH1B1.
- 1-alkyl-2-lysoglycerol-3-phosphocholine + acetyl-CoA → pmet_HMR_8521 in the cytosol. (arm), encoded by LPCAT2 or LPCAT1 or LPCAT4.
- 0.00038389 prot_Q7L5N7 [extracellular] + pmet_HMR_8521 [cytosol] → 2-acetyl-1-alkyl-sn-glycero-3-phosphocholine [cytosol] + CoA [cytosol]. (No1), encoded by LPCAT2.
- 0.00038389 prot_Q8NF37 [extracellular] + pmet_HMR_8521 [cytosol] → 2-acetyl-1-alkyl-sn-glycero-3-phosphocholine [cytosol] + CoA [cytosol]. (No2), encoded by LPCAT1.
- 0.00038389 prot_Q643R3 [extracellular] + pmet_HMR_8521 [cytosol] → 2-acetyl-1-alkyl-sn-glycero-3-phosphocholine [cytosol] + CoA [cytosol]. (No3), encoded by LPCAT4.
- 7.5075e-06 prot_Q15102 [extracellular] + pmet_HMR_8518 [cytosol] → 1-alkyl-2-lysoglycerol-3-phosphocholine [cytosol] + acetate [cytosol] + H+ [cytosol]. (No2), encoded by PAFAH1B3.
- 7.5075e-06 prot_Q99487 [extracellular] + pmet_HMR_8518 [cytosol] → 1-alkyl-2-lysoglycerol-3-phosphocholine [cytosol] + acetate [cytosol] + H+ [cytosol]. (No3), encoded by PAFAH2.
- 7.5075e-06 prot_Q86U10 [extracellular] + pmet_HMR_8518 [cytosol] → 1-alkyl-2-lysoglycerol-3-phosphocholine [cytosol] + acetate [cytosol] + H+ [cytosol]. (No4), encoded by ASPG.
- 7.5075e-06 prot_P68402 [extracellular] + pmet_HMR_8518 [cytosol] → 1-alkyl-2-lysoglycerol-3-phosphocholine [cytosol] + acetate [cytosol] + H+ [cytosol]. (No5), encoded by PAFAH1B2.
- 0.00038389 prot_Q8NF37 [extracellular] + pmet_HMR_7613 [cytosol] → 2-acetyl-1-alkyl-sn-glycero-3-phosphocholine [cytosol] + CoA [cytosol]. (No2), encoded by LPCAT1.
- acylglycerone-phosphate + Hydroxy Alkyl Chain → alkyl-glycerone-3-phosphate + H+ + R Total in the peroxisome. Alkylglycerone Phosphate Synthase (EC 2.5.1.26), encoded by AGPS. Closed in the default model.
- 1-radyl-2-acyl-sn-glycero-3-phosphocholine + H2O → 1-alkyl-2-lysoglycerol-3-phosphocholine + H+ + R Total 2 Position in the cytosol. Phospholipase A2 (EC 2.7.1.137), no gene assigned. Closed in the default model.
- CDP-ethanolamine + 1,2-Diacyl-Sn-Glycerol (Didodecanoyl, N-C12:0) → CMP + H+ + PE-LD pool in the extracellular. Diacylglycerol Cholinephosphotransferase (EC 2.7.8.2), no gene assigned. Closed in the default model.
- CDP-ethanolamine + 1,2-Diacyl-Sn-Glycerol (Didodecanoyl, N-C12:0) → CMP + H+ + PE-LD pool in the Golgi apparatus. Diacylglycerol Cholinephosphotransferase (EC 2.7.8.2), encoded by CHPT1. Closed in the default model.
- CDP-ethanolamine + 1,2-Diacyl-Sn-Glycerol (Didodecanoyl, N-C12:0) → CMP + H+ + PE-LD pool in the mitochondria. Diacylglycerol Cholinephosphotransferase (EC 2.7.8.2), no gene assigned. Closed in the default model.
- PE-LD pool [mitochondria] + 3 SAM [mitochondria] + 9.7012e-06 prot_Q9UBM1 [extracellular] → 3 H+ [mitochondria] + 3 SAH [mitochondria] + PC-LD pool [mitochondria]. Phosphatidylethanolamine N-Methyltransferase (No1), encoded by PEMT.
- H2O [mitochondria] + PC-LD pool [mitochondria] + 0.00029869 prot_Q13393 [extracellular] → choline [mitochondria] + H+ [mitochondria] + phosphatidate-LD-PC pool [mitochondria]. Choline Phosphatase (No1), encoded by PLD1.
- CDP-ethanolamine + 1,2-Diacyl-Sn-Glycerol (Didodecanoyl, N-C12:0) → CMP + H+ + PE-LD pool in the nucleus. Diacylglycerol Cholinephosphotransferase (EC 2.7.8.2), encoded by CEPT1. Closed in the default model.
- CDP-ethanolamine + 1,2-Diacyl-Sn-Glycerol (Didodecanoyl, N-C12:0) → CMP + H+ + PE-LD pool in the endoplasmic reticulum. Diacylglycerol Cholinephosphotransferase (EC 2.7.8.2), encoded by CEPT1 or SELENOI. Closed in the default model.
- PE-LD pool [endoplasmic reticulum] + 3 SAM [endoplasmic reticulum] + 9.7012e-06 prot_Q9UBM1 [extracellular] → 3 H+ [endoplasmic reticulum] + PC-LD pool [endoplasmic reticulum] + 3 SAH [endoplasmic reticulum]. Phosphatidylethanolamine N-Methyltransferase (No1), encoded by PEMT.
- H2O + PC-LD pool → pmet_HMR_8525 in the endoplasmic reticulum. (arm), encoded by PLD1 or PLD3 or PLD2 or PLD4.
- 0.00029869 prot_Q13393 [extracellular] + pmet_HMR_8525 [endoplasmic reticulum] → choline [endoplasmic reticulum] + H+ [endoplasmic reticulum] + phosphatidate-LD-PC pool [endoplasmic reticulum]. (No1), encoded by PLD1.
- 0.00029869 prot_Q8IV08 [extracellular] + pmet_HMR_8525 [endoplasmic reticulum] → choline [endoplasmic reticulum] + H+ [endoplasmic reticulum] + phosphatidate-LD-PC pool [endoplasmic reticulum]. (No2), encoded by PLD3.
- 0.00029869 prot_O14939 [extracellular] + pmet_HMR_8525 [endoplasmic reticulum] → choline [endoplasmic reticulum] + H+ [endoplasmic reticulum] + phosphatidate-LD-PC pool [endoplasmic reticulum]. (No3), encoded by PLD2.
- 0.00029869 prot_Q96BZ4 [extracellular] + pmet_HMR_8525 [endoplasmic reticulum] → choline [endoplasmic reticulum] + H+ [endoplasmic reticulum] + phosphatidate-LD-PC pool [endoplasmic reticulum]. (No4), encoded by PLD4.
- H2O + 1,2-diacylglycerol-LD-TAG pool → H+ + R Total + 1-Linoleoylglycerol in the extracellular. Lipase, Extracellular, Formation of 1-Linoleoylglycerol (EC 3.1.1.3), encoded by CEL or LPL. Closed in the default model.
- H2O + 1,2-diacylglycerol-LD-TAG pool → H+ + R Total + 1-Oleoylglycerol in the extracellular. Lipase, Extracellular, Formation of 1-Oleoylglycerol (EC 3.1.1.3), encoded by CEL or LPL. Closed in the default model.
- H2O + 1,2-diacylglycerol-LD-TAG pool → H+ + R Total + 1-Palmitoylglycerol in the extracellular. Lipase, Extracellular, Formation of 1-Palmitoylglycerol (EC 3.1.1.3), encoded by CEL or LPL. Closed in the default model.
- H2O + 1,2-diacylglycerol-LD-TAG pool → H+ + R Total + 1-Stearoylglycerol in the extracellular. Lipase, Extracellular, Formation of 1-Stearoylglycerol (EC 3.1.1.3), encoded by CEL or LPL. Closed in the default model.
- H2O + 1,2-diacylglycerol-LD-TAG pool → H+ + R Total + 1-Arachidonoyl Glycerol in the extracellular. Lipase, Extracellular, Formation of 1-Linoleoylglycerol (EC 3.1.1.3), encoded by CEL or LPL. Closed in the default model.
- H2O + 1-Arachidonoyl-Sn-Glycero-3-Phosphoethanolamine → H+ + phosphatidate-LD-TAG pool + O-Arachidonoyl Ethanolamine in the extracellular. Formation of O-Arachidonoyl Ethanolamine (EC 3.1.2.2), encoded by PLD1 or PLD2. Closed in the default model.
- H2O + 1-Didecanoylglycerophosphoethanolamine (C12:0 Pe) → phosphatidate-LD-TAG pool + C12:0-Ethanolamide, Didecanoyl Ethanolamide in the extracellular. Formation of C12:0-Ethanolamide, encoded by PLD1 or PLD2. Closed in the default model.
- H2O + 1-Dihomo-Linolenoylglycerophosphoethanolamine (20:3, Delta 8, 11, 14) → phosphatidate-LD-TAG pool + Dihomo-Gamma-Linolenoyl Ethanolamide in the extracellular. Formation of Dihomo-Gamma-Linolenoyl Ethanolamide, encoded by PLD1 or PLD2. Closed in the default model.
- H2O + 1-Docosahexenoylglyceroethanolamine (Delta 4, 7, 10, 13, 16, 19), Lpe (22:6) → phosphatidate-LD-TAG pool + Docosahexaenoyl Ethanolamide in the extracellular. Formation of Docosahexaenoyl Ethanolamide, encoded by PLD1 or PLD2. Closed in the default model.
- H2O + 1-Docosatetraenoyglycerophosphoethanolamine (22:4, Delta 7, 10, 13, 16) → phosphatidate-LD-TAG pool + Docosatetraenoyl Ethanolamide (22:4, Delta 7, 10, 13, 16) in the extracellular. Formation of Docosatetraenoyl Ethanolamide (22:4, Delta 7, 10, 13, 16), encoded by PLD1 or PLD2. Closed in the default model.